Path2Models BMID000000140263: Zeatin biosynthesis
Organism: Bacillus cereus NC7401
1 reaction and 1 gene.
The model assigns no subsystems; reactions are grouped by the KEGG pathway of their KEGG reaction, so a group may be only a fragment of its pathway. Arrows are two-way because the pipeline did not curate directions.

- Dimethylallyl diphosphate + polynucleotide <-> diphosphate(3-) + tRNA containing 6-isopentenyladenosine in the intracellular. delta2-isopentenyl-diphosphate:tRNA isopentenyltransferase (EC 2.5.1.75, 2.5.1.8), encoded by BCN_3545.